One subsystem of KBase model GCF_000020505.1, a genome-scale metabolic model of Chlorobaculum parvum NCIB 8327: 9 reactions and 8 genes.
The model file names no subsystems; reactions are grouped by the subsystem or pathway that their identifiers have in BiGG, VMH, KEGG or MetaCyc, so a group may be only a fragment of its pathway.

reaction | equation | compartment | EC | gene rule | PMID
(S)-malate:NAD+ oxidoreductase | NAD + L-Malate ⇌ NADH + Oxaloacetate + H+ | cytosol | 1.1.1.299, 1.1.1.37 | CPAR_RS08090 | -
acetyl-CoA:oxaloacetate C-acetyltransferase [(pro-S)-carboxymethyl-forming, ADP-phosphorylating] | ATP + CoA + Citrate ⇌ ADP + Phosphate + Acetyl-CoA + Oxaloacetate | cytosol | 2.3.3.8 | CPAR_RS05140 | -
acetyl-CoA:oxaloacetate C-acetyltransferase (thioester-hydrolysing) | H2O + Acetyl-CoA + Oxaloacetate → CoA + H+ + Citrate | cytosol | 2.3.3.1, 2.3.3.16, 2.3.3.3 | CPAR_RS01905 | -
citrate hydro-lyase (cis-aconitate-forming) | Citrate ⇌ H2O + cis-Aconitate | cytosol | 4.2.1.3, 4.2.1.4 | CPAR_RS07295 | -
isocitrate hydro-lyase (cis-aconitate-forming) | Isocitrate ⇌ H2O + cis-Aconitate | cytosol | 4.2.1.3 | CPAR_RS07295 | -
Succinate:CoA ligase (ADP-forming) | ATP + CoA + Succinate ⇌ ADP + Phosphate + Succinyl-CoA | cytosol | 6.2.1.5 | CPAR_RS07600 and CPAR_RS08935 | -
(S)-malate hydro-lyase (fumarate-forming) | L-Malate ⇌ H2O + Fumarate | cytosol | 4.2.1.2 | CPAR_RS04405 | -
Isocitrate:NADP+ oxidoreductase (decarboxylating) | NADP + Isocitrate ⇌ NADPH + H+ + Oxalosuccinate | cytosol | 1.1.1.42 | CPAR_RS08535 | -
oxalosuccinate carboxy-lyase (2-oxoglutarate-forming) | H+ + Oxalosuccinate → CO2 + 2-Oxoglutarate | cytosol | 1.1.1.42, 4.1.1.- | CPAR_RS08535 | -

Genes: CPAR_RS08535, CPAR_RS05140, CPAR_RS08090, CPAR_RS07600, CPAR_RS08935, CPAR_RS04405, CPAR_RS07295, CPAR_RS01905

Subsystem: Citrate cycle (TCA cycle)